# Metabolic pathways - Pseudomonas bijieensis (part 2 of 10)
KEGG pathway pbz01100
Organism: Pseudomonas bijieensis (Prokaryotes > Bacteria > other Gammaproteobacteria > Pseudomonas)
Derived from the reference map by orthology, which does not show that the pathway is active here.

De novo purine biosynthesis, PRPP + glutamine => IMP (module M00048, complete in this genome):
3) 5'-Phosphoribosylglycinamide <=> 5'-Phosphoribosyl-N-formylglycinamide. 10-Formyltetrahydrofolate + 5'-Phosphoribosylglycinamide <=> Tetrahydrofolate + 5'-Phosphoribosyl-N-formylglycinamide (R04325, EC 2.1.2.2). Catalysed by phosphoribosylglycinamide formyltransferase 1: purN (GN234_25740). Alternatively: Formate + ATP + 5'-Phosphoribosylglycinamide <=> ADP + Orthophosphate + 5'-Phosphoribosyl-N-formylglycinamide (R06974, EC 6.3.1.21). Catalysed by phosphoribosylglycinamide formyltransferase 2: purT (GN234_24320).
4) 5'-Phosphoribosyl-N-formylglycinamide <=> 2-(Formamido)-N1-(5'-phosphoribosyl)acetamidine. ATP + 5'-Phosphoribosyl-N-formylglycinamide + L-Glutamine + H2O <=> ADP + Orthophosphate + 2-(Formamido)-N1-(5'-phosphoribosyl)acetamidine + L-Glutamate (R04463, EC 6.3.5.3). Catalysed by phosphoribosylformylglycinamidine synthase: purL (GN234_24225).
5) 2-(Formamido)-N1-(5'-phosphoribosyl)acetamidine <=> Aminoimidazole ribotide. ATP + 2-(Formamido)-N1-(5'-phosphoribosyl)acetamidine <=> ADP + Orthophosphate + Aminoimidazole ribotide (R04208, EC 6.3.3.1). Catalysed by phosphoribosylformylglycinamidine cyclo-ligase: purM (GN234_25745).
6) Aminoimidazole ribotide <=> 5-Carboxyamino-1-(5-phospho-D-ribosyl)imidazole. ATP + Aminoimidazole ribotide + HCO3- <=> ADP + Orthophosphate + 5-Carboxyamino-1-(5-phospho-D-ribosyl)imidazole (R07404, EC 6.3.4.18). Catalysed by 5-(carboxyamino)imidazole ribonucleotide synthase: GN234_17640.
7) 5-Carboxyamino-1-(5-phospho-D-ribosyl)imidazole <=> 1-(5-Phospho-D-ribosyl)-5-amino-4-imidazolecarboxylate (R07405, EC 5.4.99.18). Catalysed by 5-(carboxyamino)imidazole ribonucleotide mutase: purE (GN234_17645).
8) 1-(5-Phospho-D-ribosyl)-5-amino-4-imidazolecarboxylate <=> 1-(5'-Phosphoribosyl)-5-amino-4-(N-succinocarboxamide)-imidazole. ATP + 1-(5-Phospho-D-ribosyl)-5-amino-4-imidazolecarboxylate + L-Aspartate <=> ADP + Orthophosphate + 1-(5'-Phosphoribosyl)-5-amino-4-(N-succinocarboxamide)-imidazole (R04591, EC 6.3.2.6). Catalysed by phosphoribosylaminoimidazole-succinocarboxamide synthase: purC (GN234_11105).
9) 1-(5'-Phosphoribosyl)-5-amino-4-(N-succinocarboxamide)-imidazole <=> 1-(5'-Phosphoribosyl)-5-amino-4-imidazolecarboxamide. 1-(5'-Phosphoribosyl)-5-amino-4-(N-succinocarboxamide)-imidazole <=> Fumarate + 1-(5'-Phosphoribosyl)-5-amino-4-imidazolecarboxamide (R04559, EC 4.3.2.2). Catalysed by adenylosuccinate lyase: purB (GN234_29085).
10) 1-(5'-Phosphoribosyl)-5-amino-4-imidazolecarboxamide <=> 1-(5'-Phosphoribosyl)-5-formamido-4-imidazolecarboxamide. 10-Formyltetrahydrofolate + 1-(5'-Phosphoribosyl)-5-amino-4-imidazolecarboxamide <=> Tetrahydrofolate + 1-(5'-Phosphoribosyl)-5-formamido-4-imidazolecarboxamide (R04560, EC 2.1.2.3). Catalysed by phosphoribosylaminoimidazolecarboxamide formyltransferase / IMP cyclohydrolase: purH (GN234_14880).
11) 1-(5'-Phosphoribosyl)-5-formamido-4-imidazolecarboxamide <=> IMP. IMP + H2O <=> 1-(5'-Phosphoribosyl)-5-formamido-4-imidazolecarboxamide (R01127, EC 3.5.4.10). Catalysed by phosphoribosylaminoimidazolecarboxamide formyltransferase / IMP cyclohydrolase: purH.

Pentose phosphate pathway (Pentose phosphate cycle) (module M00004, complete in this genome):
1) beta-D-Glucose 6-phosphate <=> D-Glucono-1,5-lactone 6-phosphate. beta-D-Glucose 6-phosphate + NADP+ <=> D-Glucono-1,5-lactone 6-phosphate + NADPH + H+ (R02736, EC 1.1.1.363, 1.1.1.49). Catalysed by glucose-6-phosphate 1-dehydrogenase: GN234_04175, zwf (GN234_11790). Alternatively: beta-D-Glucose 6-phosphate + NAD+ <=> D-Glucono-1,5-lactone 6-phosphate + NADH + H+ (R10907, EC 1.1.1.363). Catalysed by glucose-6-phosphate 1-dehydrogenase: GN234_04175, zwf.
2) D-Glucono-1,5-lactone 6-phosphate <=> 6-Phospho-D-gluconate. D-Glucono-1,5-lactone 6-phosphate + H2O <=> 6-Phospho-D-gluconate (R02035, EC 3.1.1.31). Catalysed by 6-phosphogluconolactonase: pgl (GN234_11785); 6-phosphogluconolactonase: GN234_00475, GN234_05455.
3) 6-Phospho-D-gluconate <=> D-Ribulose 5-phosphate. 6-Phospho-D-gluconate + NADP+ <=> D-Ribulose 5-phosphate + CO2 + NADPH + H+ (R01528, EC 1.1.1.44). Catalysed by 6-phosphogluconate dehydrogenase: gnd (GN234_04180). Alternatively: 6-Phospho-D-gluconate + NAD+ <=> D-Ribulose 5-phosphate + CO2 + NADH + H+ (R10221, EC 1.1.1.343). Catalysed by 6-phosphogluconate dehydrogenase: gnd.
4) D-Ribulose 5-phosphate <=> D-Xylulose 5-phosphate (R01529, EC 5.1.3.1). Catalysed by ribulose-phosphate 3-epimerase: rpe (GN234_21155).
5) From the product of step 3: D-Ribulose 5-phosphate <=> D-Ribose 5-phosphate. D-Ribose 5-phosphate <=> D-Ribulose 5-phosphate (R01056, EC 5.3.1.6). Catalysed by ribose 5-phosphate isomerase A: rpiA (GN234_16900).
6) D-Ribose 5-phosphate + D-Xylulose 5-phosphate <=> Sedoheptulose 7-phosphate + D-Glyceraldehyde 3-phosphate. Sedoheptulose 7-phosphate + D-Glyceraldehyde 3-phosphate <=> D-Ribose 5-phosphate + D-Xylulose 5-phosphate (R01641, EC 2.2.1.1). Catalysed by transketolase: GN234_03725, GN234_03730, tkt (GN234_20450).
7) Sedoheptulose 7-phosphate + D-Glyceraldehyde 3-phosphate <=> D-Erythrose 4-phosphate + D-Fructose 6-phosphate (R08575, EC 2.2.1.2). Catalysed by transaldolase: tal (GN234_08650).
8) D-Erythrose 4-phosphate + D-Xylulose 5-phosphate <=> D-Fructose 6-phosphate + D-Glyceraldehyde 3-phosphate. D-Fructose 6-phosphate + D-Glyceraldehyde 3-phosphate <=> D-Erythrose 4-phosphate + D-Xylulose 5-phosphate (R01067, EC 2.2.1.1). Catalysed by transketolase: GN234_03725, GN234_03730, tkt.
9) D-Fructose 6-phosphate <=> alpha-D-Glucose 6-phosphate. alpha-D-Glucose 6-phosphate <=> D-Fructose 6-phosphate (R13199, EC 5.3.1.9). Catalysed by glucose-6-phosphate isomerase: pgi (GN234_22825).
10) alpha-D-Glucose 6-phosphate <=> beta-D-Glucose 6-phosphate (R02739, EC 5.1.3.15, 5.3.1.9). Catalysed by glucose-6-phosphate 1-epimerase: GN234_17625; glucose-6-phosphate isomerase: pgi.

Heme biosynthesis, plants and bacteria, glutamate => heme (module M00121, complete in this genome):
1) L-Glutamate <=> L-Glutamyl-tRNA(Glu). tRNA(Glu) + L-Glutamate + ATP <=> L-Glutamyl-tRNA(Glu) + Diphosphate + AMP (R05578, EC 6.1.1.17). Catalysed by glutamyl-tRNA synthetase: GN234_27835.
2) L-Glutamyl-tRNA(Glu) <=> (S)-4-Amino-5-oxopentanoate. L-Glutamyl-tRNA(Glu) + NADPH + H+ <=> (S)-4-Amino-5-oxopentanoate + tRNA(Glu) + NADP+ (R04109, EC 1.2.1.70). Catalysed by glutamyl-tRNA reductase: GN234_23185.
3) (S)-4-Amino-5-oxopentanoate <=> 5-Aminolevulinate. 5-Aminolevulinate <=> (S)-4-Amino-5-oxopentanoate (R02272, EC 5.4.3.8). Catalysed by glutamate-1-semialdehyde 2,1-aminomutase: hemL (GN234_22185).
4) 5-Aminolevulinate <=> Porphobilinogen. 2 5-Aminolevulinate <=> Porphobilinogen + 2 H2O (R00036, EC 4.2.1.24). Catalysed by porphobilinogen synthase: hemB (GN234_07770), hemB (GN234_19455).
5) Porphobilinogen <=> Hydroxymethylbilane. 4 Porphobilinogen + H2O <=> Hydroxymethylbilane + 4 Ammonia (R00084, EC 2.5.1.61). Catalysed by hydroxymethylbilane synthase: hemC (GN234_19355).
6) Hydroxymethylbilane <=> Uroporphyrinogen III. Hydroxymethylbilane <=> Uroporphyrinogen III + H2O (R03165, EC 4.2.1.75). Catalysed by uroporphyrinogen III methyltransferase / synthase: GN234_19360.
7) Uroporphyrinogen III <=> Coproporphyrinogen III. Uroporphyrinogen III <=> Coproporphyrinogen III + 4 CO2 (R03197, EC 4.1.1.37). Catalysed by uroporphyrinogen decarboxylase: hemE (GN234_15960).
8) Coproporphyrinogen III <=> Protoporphyrinogen IX. Coproporphyrinogen III + Oxygen <=> Protoporphyrinogen IX + 2 CO2 + 2 H2O (R03220, EC 1.3.3.3). Catalysed by coproporphyrinogen III oxidase: hemF (GN234_18010). Alternatively: Coproporphyrinogen III + 2 S-Adenosyl-L-methionine <=> Protoporphyrinogen IX + 2 CO2 + 2 L-Methionine + 2 5'-Deoxyadenosine (R06895, EC 1.3.98.3). Catalysed by oxygen-independent coproporphyrinogen III oxidase: GN234_01970, hemN (GN234_01975), hemN (GN234_08955).
9) Protoporphyrinogen IX <=> Protoporphyrin. Protoporphyrinogen IX + 3 Acceptor <=> Protoporphyrin + 3 Reduced acceptor (R12605, EC 1.3.99.-). Catalysed by protoporphyrinogen IX oxidase: hemJ (GN234_21230).
10) Protoporphyrin <=> Heme. Protoporphyrin + Fe2+ <=> Heme + 2 H+ (R00310, EC 4.98.1.1). Catalysed by protoporphyrin/coproporphyrin ferrochelatase: hemH (GN234_23250).

Histidine biosynthesis, PRPP => histidine (module M00026, complete in this genome):
1) 5-Phospho-alpha-D-ribose 1-diphosphate <=> 1-(5-Phospho-D-ribosyl)-ATP. 1-(5-Phospho-D-ribosyl)-ATP + Diphosphate <=> ATP + 5-Phospho-alpha-D-ribose 1-diphosphate (R01071, EC 2.4.2.17). Catalysed by ATP phosphoribosyltransferase: GN234_13535; ATP phosphoribosyltransferase regulatory subunit: GN234_15315.
2) 1-(5-Phospho-D-ribosyl)-ATP <=> Phosphoribosyl-AMP. 1-(5-Phospho-D-ribosyl)-ATP + H2O <=> Phosphoribosyl-AMP + Diphosphate (R04035, EC 3.6.1.31). Catalysed by phosphoribosyl-ATP pyrophosphohydrolase: GN234_16120.
3) Phosphoribosyl-AMP <=> 5-(5-Phospho-D-ribosylaminoformimino)-1-(5-phosphoribosyl)-imidazole-4-carboxamide. Phosphoribosyl-AMP + H2O <=> 5-(5-Phospho-D-ribosylaminoformimino)-1-(5-phosphoribosyl)-imidazole-4-carboxamide (R04037, EC 3.5.4.19). Catalysed by phosphoribosyl-AMP cyclohydrolase: hisI (GN234_16115).
4) 5-(5-Phospho-D-ribosylaminoformimino)-1-(5-phosphoribosyl)-imidazole-4-carboxamide <=> N-(5'-Phospho-D-1'-ribulosylformimino)-5-amino-1-(5''-phospho-D-ribosyl)-4-imidazolecarboxamide (R04640, EC 5.3.1.16). Catalysed by phosphoribosylformimino-5-aminoimidazole carboxamide ribotide isomerase: hisA (GN234_16395).
5) N-(5'-Phospho-D-1'-ribulosylformimino)-5-amino-1-(5''-phospho-D-ribosyl)-4-imidazolecarboxamide <=> D-erythro-1-(Imidazol-4-yl)glycerol 3-phosphate. N-(5'-Phospho-D-1'-ribulosylformimino)-5-amino-1-(5''-phospho-D-ribosyl)-4-imidazolecarboxamide + L-Glutamine <=> D-erythro-1-(Imidazol-4-yl)glycerol 3-phosphate + 1-(5'-Phosphoribosyl)-5-amino-4-imidazolecarboxamide + L-Glutamate (R04558, EC 4.3.2.10). Catalysed by imidazole glycerol-phosphate synthase subunit HisF: hisF (GN234_16390); imidazole glycerol-phosphate synthase subunit HisH: hisH (GN234_16405).
6) D-erythro-1-(Imidazol-4-yl)glycerol 3-phosphate <=> 3-(Imidazol-4-yl)-2-oxopropyl phosphate. D-erythro-1-(Imidazol-4-yl)glycerol 3-phosphate <=> 3-(Imidazol-4-yl)-2-oxopropyl phosphate + H2O (R03457, EC 4.2.1.19). Catalysed by imidazoleglycerol-phosphate dehydratase: hisB (GN234_16410).
7) 3-(Imidazol-4-yl)-2-oxopropyl phosphate <=> L-Histidinol phosphate. L-Histidinol phosphate + 2-Oxoglutarate <=> 3-(Imidazol-4-yl)-2-oxopropyl phosphate + L-Glutamate (R03243, EC 2.6.1.9). Catalysed by histidinol-phosphate aminotransferase: GN234_09965, GN234_13525.
8) L-Histidinol phosphate <=> L-Histidinol. L-Histidinol phosphate + H2O <=> L-Histidinol + Orthophosphate (R03013, EC 3.1.3.15). Catalysed by histidinol-phosphatase: GN234_16915, GN234_26035.
9) L-Histidinol <=> L-Histidinal. L-Histidinol + NAD+ <=> L-Histidinal + NADH + H+ (R03012, EC 1.1.1.23). Catalysed by histidinol dehydrogenase: hisD (GN234_13530).
10) L-Histidinal <=> L-Histidine. L-Histidinal + H2O + NAD+ <=> L-Histidine + NADH + H+ (R01163, EC 1.1.1.23). Catalysed by histidinol dehydrogenase: hisD.

Lysine biosynthesis, succinyl-DAP pathway, aspartate => lysine (module M00016, complete in this genome):
1) L-Aspartate <=> 4-Phospho-L-aspartate. ATP + L-Aspartate <=> ADP + 4-Phospho-L-aspartate (R00480, EC 2.7.2.4). Catalysed by aspartate kinase: GN234_25420.
2) 4-Phospho-L-aspartate <=> L-Aspartate 4-semialdehyde. L-Aspartate 4-semialdehyde + Orthophosphate + NADP+ <=> 4-Phospho-L-aspartate + NADPH + H+ (R02291, EC 1.2.1.11). Catalysed by aspartate-semialdehyde dehydrogenase: asd (GN234_27915).
3) L-Aspartate 4-semialdehyde <=> (2S,4S)-4-Hydroxy-2,3,4,5-tetrahydrodipicolinate. L-Aspartate 4-semialdehyde + Pyruvate <=> (2S,4S)-4-Hydroxy-2,3,4,5-tetrahydrodipicolinate + H2O (R10147, EC 4.3.3.7). Catalysed by 4-hydroxy-tetrahydrodipicolinate synthase: GN234_11120, GN234_28825, GN234_28860.
4) (2S,4S)-4-Hydroxy-2,3,4,5-tetrahydrodipicolinate <=> 2,3,4,5-Tetrahydrodipicolinate. 2,3,4,5-Tetrahydrodipicolinate + NAD+ + H2O <=> (2S,4S)-4-Hydroxy-2,3,4,5-tetrahydrodipicolinate + NADH + H+ (R04198, EC 1.17.1.8). Catalysed by 4-hydroxy-tetrahydrodipicolinate reductase: dapB (GN234_14070). Alternatively: 2,3,4,5-Tetrahydrodipicolinate + NADP+ + H2O <=> (2S,4S)-4-Hydroxy-2,3,4,5-tetrahydrodipicolinate + NADPH + H+ (R04199, EC 1.17.1.8). Catalysed by 4-hydroxy-tetrahydrodipicolinate reductase: dapB.
5) 2,3,4,5-Tetrahydrodipicolinate <=> N-Succinyl-2-L-amino-6-oxoheptanedioate. Succinyl-CoA + 2,3,4,5-Tetrahydrodipicolinate + H2O <=> CoA + N-Succinyl-2-L-amino-6-oxoheptanedioate (R04365, EC 2.3.1.117). Catalysed by 2,3,4,5-tetrahydropyridine-2,6-dicarboxylate N-succinyltransferase: dapD (GN234_12655).
6) N-Succinyl-2-L-amino-6-oxoheptanedioate <=> N-Succinyl-LL-2,6-diaminoheptanedioate. N-Succinyl-LL-2,6-diaminoheptanedioate + 2-Oxoglutarate <=> N-Succinyl-2-L-amino-6-oxoheptanedioate + L-Glutamate (R04475, EC 2.6.1.17). Catalysed by acetylornithine/N-succinyldiaminopimelate aminotransferase: GN234_23700; N-succinyldiaminopimelate aminotransferase: GN234_03310, dapC (GN234_12630).
7) N-Succinyl-LL-2,6-diaminoheptanedioate <=> LL-2,6-Diaminoheptanedioate. N-Succinyl-LL-2,6-diaminoheptanedioate + H2O <=> Succinate + LL-2,6-Diaminoheptanedioate (R02734, EC 3.5.1.18). Catalysed by succinyl-diaminopimelate desuccinylase: dapE (GN234_12675).
8) LL-2,6-Diaminoheptanedioate <=> meso-2,6-Diaminoheptanedioate (R02735, EC 5.1.1.7). Catalysed by diaminopimelate epimerase: dapF (GN234_19295), dapF (GN234_27220), GN234_27735.
9) meso-2,6-Diaminoheptanedioate <=> L-Lysine. meso-2,6-Diaminoheptanedioate <=> L-Lysine + CO2 (R00451, EC 4.1.1.20). Catalysed by diaminopimelate decarboxylase: lysA (GN234_19300).

Methionine biosynthesis, aspartate => homoserine => methionine (module M00017, complete in this genome):
1) L-Aspartate <=> 4-Phospho-L-aspartate. Reaction R00480 (GN234_25420), as in step 1 of module M00016.
2) 4-Phospho-L-aspartate <=> L-Aspartate 4-semialdehyde. Reaction R02291 (asd), as in step 2 of module M00016.
3) L-Aspartate 4-semialdehyde <=> L-Homoserine. L-Homoserine + NAD+ <=> L-Aspartate 4-semialdehyde + NADH + H+ (R01773, EC 1.1.1.3). Catalysed by homoserine dehydrogenase: GN234_12955, GN234_21895. Alternatively: L-Homoserine + NADP+ <=> L-Aspartate 4-semialdehyde + NADPH + H+ (R01775, EC 1.1.1.3). Catalysed by homoserine dehydrogenase: GN234_12955, GN234_21895.
4) L-Homoserine <=> O-Succinyl-L-homoserine. Succinyl-CoA + L-Homoserine <=> CoA + O-Succinyl-L-homoserine (R01777, EC 2.3.1.46). Catalysed by homoserine O-acetyltransferase/O-succinyltransferase: GN234_20145.
5) O-Succinyl-L-homoserine <=> L-Cystathionine. O-Succinyl-L-homoserine + L-Cysteine <=> L-Cystathionine + Succinate (R03260, EC 2.5.1.48). Catalysed by cystathionine gamma-synthase: GN234_21870.
6) From the product of step 3: L-Homoserine <=> O-Phospho-L-homoserine. ATP + L-Homoserine <=> ADP + O-Phospho-L-homoserine (R01771, EC 2.7.1.39). Catalysed by phosphoserine / homoserine phosphotransferase: thrH (GN234_27355); homoserine kinase type II: GN234_18180.
7) O-Phospho-L-homoserine <=> L-Cystathionine. Reaction R13363. No gene is listed for this step.
8) L-Cystathionine <=> L-Homocysteine. L-Cystathionine + H2O <=> L-Homocysteine + Ammonia + Pyruvate (R01286, EC 4.4.1.13). Catalysed by cysteine-S-conjugate beta-lyase: metC (GN234_01600); cysteine-S-conjugate beta-lyase: GN234_03395.
9) L-Homocysteine <=> L-Methionine. 5-Methyltetrahydrofolate + L-Homocysteine <=> Tetrahydrofolate + L-Methionine (R00946, EC 2.1.1.13). Catalysed by 5-methyltetrahydrofolate--homocysteine methyltransferase: metH (GN234_07355). Alternatively: 5-Methyltetrahydropteroyltri-L-glutamate + L-Homocysteine <=> Tetrahydropteroyltri-L-glutamate + L-Methionine (R04405, EC 2.1.1.14). Catalysed by 5-methyltetrahydropteroyltriglutamate--homocysteine methyltransferase: metE (GN234_24455).

Cobalamin biosynthesis, cobyrinate a,c-diamide => cobalamin (module M00122, complete in this genome):
1) Cob(II)yrinate a,c diamide <=> Adenosyl cobyrinate a,c diamide. 2 ATP + 2 Cob(II)yrinate a,c diamide + [Reduced NADPH---hemoprotein reductase] <=> 2 Triphosphate + 2 Adenosyl cobyrinate a,c diamide + [Oxidized NADPH---hemoprotein reductase] (R12184, EC 2.5.1.17). Catalysed by cob(I)alamin adenosyltransferase: GN234_24685; cob(I)alamin adenosyltransferase: cobO (GN234_25785).
2) Adenosyl cobyrinate a,c diamide <=> Adenosyl cobyrinate hexaamide. Adenosyl cobyrinate a,c diamide + 4 L-Glutamine + 4 ATP + 4 H2O <=> Adenosyl cobyrinate hexaamide + 4 L-Glutamate + 4 Orthophosphate + 4 ADP (R05225, EC 6.3.5.10). Catalysed by adenosylcobyric acid synthase: GN234_25810.
3) Adenosyl cobyrinate hexaamide <=> Adenosyl cobinamide. ATP + Adenosyl cobyrinate hexaamide + (R)-1-Aminopropan-2-ol <=> ADP + Orthophosphate + Adenosyl cobinamide (R07302, EC 6.3.1.10). Catalysed by cobalamin biosynthesis protein CobC: GN234_25805; adenosylcobinamide-phosphate synthase: GN234_25800.
4) Adenosyl cobinamide <=> Adenosyl cobinamide phosphate. Adenosyl cobinamide + ATP <=> Adenosyl cobinamide phosphate + ADP (R05221, EC 2.7.1.156). Catalysed by adenosylcobinamide kinase / adenosylcobinamide-phosphate guanylyltransferase: cobU (GN234_25815). Alternatively: Adenosyl cobinamide + GTP <=> Adenosyl cobinamide phosphate + GDP (R06558, EC 2.7.1.156). Catalysed by adenosylcobinamide kinase / adenosylcobinamide-phosphate guanylyltransferase: cobU.
  Alternative to steps 3-4: Adenosyl cobyrinate hexaamide <=> Adenosyl cobinamide phosphate. Adenosyl cobyrinate hexaamide + D-1-Aminopropan-2-ol O-phosphate + ATP <=> Adenosyl cobinamide phosphate + ADP + Orthophosphate (R06529, EC 6.3.1.10). Catalysed by cobalamin biosynthesis protein CobC: GN234_25805; adenosylcobinamide-phosphate synthase: GN234_25800.
5) Adenosyl cobinamide phosphate <=> Adenosine-GDP-cobinamide. Adenosyl cobinamide phosphate + GTP <=> Adenosine-GDP-cobinamide + Diphosphate (R05222, EC 2.7.7.62). Catalysed by adenosylcobinamide kinase / adenosylcobinamide-phosphate guanylyltransferase: cobU.
6) New starting compound: Dimethylbenzimidazole <=> N1-(5-Phospho-alpha-D-ribosyl)-5,6-dimethylbenzimidazole. Nicotinate D-ribonucleotide + Dimethylbenzimidazole <=> Nicotinate + N1-(5-Phospho-alpha-D-ribosyl)-5,6-dimethylbenzimidazole + H+ (R04148, EC 2.4.2.21). Catalysed by nicotinate-nucleotide--dimethylbenzimidazole phosphoribosyltransferase: cobT (GN234_25820).
7) N1-(5-Phospho-alpha-D-ribosyl)-5,6-dimethylbenzimidazole <=> alpha-Ribazole. N1-(5-Phospho-alpha-D-ribosyl)-5,6-dimethylbenzimidazole + H2O <=> alpha-Ribazole + Orthophosphate (R04594, EC 3.1.3.73). Catalysed by alpha-ribazole phosphatase: GN234_25825.
8) Adenosine-GDP-cobinamide + alpha-Ribazole <=> Cobamide coenzyme. Cobamide coenzyme + GMP <=> Adenosine-GDP-cobinamide + alpha-Ribazole (R05223, EC 2.7.8.26). Catalysed by adenosylcobinamide-GDP ribazoletransferase: GN234_25830.

Pimeloyl-ACP biosynthesis, BioC-BioH pathway, malonyl-ACP => pimeloyl-ACP (module M00572, complete in this genome):
1) Malonyl-[acyl-carrier protein] <=> Malonyl-[acp] methyl ester. S-Adenosyl-L-methionine + Malonyl-[acyl-carrier protein] <=> S-Adenosyl-L-homocysteine + Malonyl-[acp] methyl ester (R09543, EC 2.1.1.197). Catalysed by malonyl-CoA O-methyltransferase: bioC (GN234_20895).
2) Malonyl-[acp] methyl ester <=> 3-Ketoglutaryl-[acp] methyl ester. Malonyl-[acp] methyl ester + Malonyl-[acyl-carrier protein] <=> 3-Ketoglutaryl-[acp] methyl ester + CO2 + Acyl-carrier protein (R10115, EC 2.3.1.179, 2.3.1.41). Catalysed by 3-oxoacyl-[acyl-carrier-protein] synthase I: GN234_03220, GN234_15840, fabB; 3-oxoacyl-[acyl-carrier-protein] synthase II: fabF, GN234_15855.
3) 3-Ketoglutaryl-[acp] methyl ester <=> 3-Hydroxyglutaryl-[acp] methyl ester. 3-Ketoglutaryl-[acp] methyl ester + NADPH + H+ <=> 3-Hydroxyglutaryl-[acp] methyl ester + NADP+ (R10116, EC 1.1.1.100). Catalysed by 3-oxoacyl-[acyl-carrier protein] reductase: GN234_01045, GN234_03255, GN234_04610, GN234_06870, GN234_06875, GN234_14760, fabG, GN234_16795, GN234_27330.
4) 3-Hydroxyglutaryl-[acp] methyl ester <=> Enoylglutaryl-[acp] methyl ester. 3-Hydroxyglutaryl-[acp] methyl ester <=> Enoylglutaryl-[acp] methyl ester + H2O (R10117, EC 4.2.1.59). Catalysed by 3-hydroxyacyl-[acyl-carrier-protein] dehydratase: fabZ.
5) Enoylglutaryl-[acp] methyl ester <=> Glutaryl-[acp] methyl ester. Enoylglutaryl-[acp] methyl ester + NADPH + H+ <=> Glutaryl-[acp] methyl ester + NADP+ (R10118, EC 1.3.1.10). Catalysed by enoyl-[acyl-carrier protein] reductase I: GN234_05625.
6) Glutaryl-[acp] methyl ester <=> 3-Ketopimeloyl-[acp] methyl ester. Glutaryl-[acp] methyl ester + Malonyl-[acyl-carrier protein] <=> 3-Ketopimeloyl-[acp] methyl ester + CO2 + Acyl-carrier protein (R10119, EC 2.3.1.179, 2.3.1.41). Catalysed by 3-oxoacyl-[acyl-carrier-protein] synthase I: GN234_03220, GN234_15840, fabB; 3-oxoacyl-[acyl-carrier-protein] synthase II: fabF, GN234_15855.
7) 3-Ketopimeloyl-[acp] methyl ester <=> 3-Hydroxypimeloyl-[acp] methyl ester. 3-Ketopimeloyl-[acp] methyl ester + NADPH + H+ <=> 3-Hydroxypimeloyl-[acp] methyl ester + NADP+ (R10120, EC 1.1.1.100). Catalysed by 3-oxoacyl-[acyl-carrier protein] reductase: GN234_01045, GN234_03255, GN234_04610, GN234_06870, GN234_06875, GN234_14760, fabG, GN234_16795, GN234_27330.
8) 3-Hydroxypimeloyl-[acp] methyl ester <=> Enoylpimeloyl-[acp] methyl ester. 3-Hydroxypimeloyl-[acp] methyl ester <=> Enoylpimeloyl-[acp] methyl ester + H2O (R10121, EC 4.2.1.59). Catalysed by 3-hydroxyacyl-[acyl-carrier-protein] dehydratase: fabZ.
9) Enoylpimeloyl-[acp] methyl ester <=> Pimeloyl-[acyl-carrier protein] methyl ester. Enoylpimeloyl-[acp] methyl ester + NADPH + H+ <=> Pimeloyl-[acyl-carrier protein] methyl ester + NADP+ (R10122, EC 1.3.1.10). Catalysed by enoyl-[acyl-carrier protein] reductase I: GN234_05625.
10) Pimeloyl-[acyl-carrier protein] methyl ester <=> Pimeloyl-[acyl-carrier protein]. Pimeloyl-[acyl-carrier protein] methyl ester + H2O <=> Pimeloyl-[acyl-carrier protein] + Methanol (R09725, EC 3.1.1.85). Catalysed by pimeloyl-[acyl-carrier protein] methyl ester esterase: GN234_20890.

Riboflavin biosynthesis, plants and bacteria, GTP => riboflavin/FMN/FAD (module M00125, complete in this genome):
1) GTP <=> 2,5-Diamino-6-(5-phospho-D-ribosylamino)pyrimidin-4(3H)-one. GTP + 4 H2O <=> Formate + 2,5-Diamino-6-(5-phospho-D-ribosylamino)pyrimidin-4(3H)-one + 2 Orthophosphate (R00425, EC 3.5.4.25). Catalysed by GTP cyclohydrolase II: ribA (GN234_21720); 3,4-dihydroxy 2-butanone 4-phosphate synthase / GTP cyclohydrolase II: GN234_04385, ribB (GN234_21690).
2) 2,5-Diamino-6-(5-phospho-D-ribosylamino)pyrimidin-4(3H)-one <=> 5-Amino-6-(5'-phosphoribosylamino)uracil. 2,5-Diamino-6-(5-phospho-D-ribosylamino)pyrimidin-4(3H)-one + H2O <=> 5-Amino-6-(5'-phosphoribosylamino)uracil + Ammonia (R03459, EC 3.5.4.26). Catalysed by diaminohydroxyphosphoribosylaminopyrimidine deaminase / 5-amino-6-(5-phosphoribosylamino)uracil reductase: ribD (GN234_21680).
3) 5-Amino-6-(5'-phosphoribosylamino)uracil <=> 5-Amino-6-(5'-phospho-D-ribitylamino)uracil. 5-Amino-6-(5'-phospho-D-ribitylamino)uracil + NADP+ <=> 5-Amino-6-(5'-phosphoribosylamino)uracil + NADPH + H+ (R03458, EC 1.1.1.193). Catalysed by diaminohydroxyphosphoribosylaminopyrimidine deaminase / 5-amino-6-(5-phosphoribosylamino)uracil reductase: ribD.
4) 5-Amino-6-(5'-phospho-D-ribitylamino)uracil <=> 5-Amino-6-(1-D-ribitylamino)uracil. 5-Amino-6-(5'-phospho-D-ribitylamino)uracil + H2O <=> 5-Amino-6-(1-D-ribitylamino)uracil + Orthophosphate (R07280, EC 3.1.3.104). Catalysed by FMN hydrolase / 5-amino-6-(5-phospho-D-ribitylamino)uracil phosphatase: GN234_19280.
5) New starting compound: D-Ribulose 5-phosphate <=> L-3,4-Dihydroxybutan-2-one 4-phosphate. D-Ribulose 5-phosphate <=> L-3,4-Dihydroxybutan-2-one 4-phosphate + Formate (R07281, EC 4.1.99.12). Catalysed by 3,4-dihydroxy 2-butanone 4-phosphate synthase / GTP cyclohydrolase II: GN234_04385, ribB.
6) 5-Amino-6-(1-D-ribitylamino)uracil + L-3,4-Dihydroxybutan-2-one 4-phosphate <=> 6,7-Dimethyl-8-(D-ribityl)lumazine. 5-Amino-6-(1-D-ribitylamino)uracil + L-3,4-Dihydroxybutan-2-one 4-phosphate <=> 6,7-Dimethyl-8-(D-ribityl)lumazine + 2 H2O + Orthophosphate (R04457, EC 2.5.1.78). Catalysed by 6,7-dimethyl-8-ribityllumazine synthase: ribE (GN234_21695), GN234_25405.
7) 6,7-Dimethyl-8-(D-ribityl)lumazine <=> Riboflavin. 2 6,7-Dimethyl-8-(D-ribityl)lumazine <=> Riboflavin + 5-Amino-6-(1-D-ribitylamino)uracil (R00066, EC 2.5.1.9). Catalysed by riboflavin synthase: GN234_21685.
8) Riboflavin <=> FMN. ATP + Riboflavin <=> ADP + FMN (R00549, EC 2.7.1.26). Catalysed by riboflavin kinase / FMN adenylyltransferase: ribF (GN234_22610).
9) FMN <=> FAD. ATP + FMN <=> Diphosphate + FAD (R00161, EC 2.7.7.2). Catalysed by riboflavin kinase / FMN adenylyltransferase: ribF.

Ubiquinone biosynthesis, prokaryotes, chorismate (+ polyprenyl-PP) => ubiquinol (module M00117, complete in this genome):
1) Chorismate <=> 4-Hydroxybenzoate. 4-Hydroxybenzoate + Pyruvate <=> Chorismate (R01302, EC 4.1.3.40). Catalysed by chorismate lyase: GN234_17550.
2) 4-Hydroxybenzoate + all-trans-Polyprenyl diphosphate <=> 4-Hydroxy-3-polyprenylbenzoate. all-trans-Polyprenyl diphosphate + 4-Hydroxybenzoate <=> 4-Hydroxy-3-polyprenylbenzoate + Diphosphate (R05000, EC 2.5.1.39). Catalysed by 4-hydroxybenzoate polyprenyltransferase: ubiA (GN234_17555).
3) 4-Hydroxy-3-polyprenylbenzoate <=> 2-Polyprenylphenol. 2-Polyprenylphenol + CO2 <=> 4-Hydroxy-3-polyprenylbenzoate (R04985, EC 4.1.1.98). Catalysed by 4-hydroxy-3-polyprenylbenzoate decarboxylase: ubiD (GN234_19505); flavin prenyltransferase: GN234_21995.
4) 2-Polyprenylphenol <=> 2-Polyprenyl-6-hydroxyphenol. 2-Polyprenylphenol + NADPH + H+ + Oxygen <=> 2-Polyprenyl-6-hydroxyphenol + NADP+ + H2O (R08768, EC 1.14.13.240). Catalysed by 2-polyprenylphenol 6-hydroxylase: GN234_19590.
5) 2-Polyprenyl-6-hydroxyphenol <=> 2-Polyprenyl-6-methoxyphenol. 2-Polyprenyl-6-hydroxyphenol + S-Adenosyl-L-methionine <=> 2-Polyprenyl-6-methoxyphenol + S-Adenosyl-L-homocysteine (R08769, EC 2.1.1.222). Catalysed by 2-polyprenyl-6-hydroxyphenyl methylase / 3-demethylubiquinone-9 3-methyltransferase: ubiG (GN234_09995).
6) 2-Polyprenyl-6-methoxyphenol <=> 2-Methoxy-6-all-trans-polyprenyl-1,4-benzoquinol. 2-Polyprenyl-6-methoxyphenol + Oxygen <=> 2-Methoxy-6-all-trans-polyprenyl-1,4-benzoquinol + H2O (R12658, EC 1.14.13.-). Catalysed by 2-octaprenyl-6-methoxyphenol hydroxylase: ubiH (GN234_19585).
7) 2-Methoxy-6-all-trans-polyprenyl-1,4-benzoquinol <=> 5-Methoxy-2-methyl-3-(all-trans-polyprenyl)benzene-1,4-diol. S-Adenosyl-L-methionine + 2-Methoxy-6-all-trans-polyprenyl-1,4-benzoquinol <=> S-Adenosyl-L-homocysteine + 5-Methoxy-2-methyl-3-(all-trans-polyprenyl)benzene-1,4-diol (R09737, EC 2.1.1.201). Catalysed by demethylmenaquinone methyltransferase / 2-methoxy-6-polyprenyl-1,4-benzoquinol methylase: ubiE (GN234_16100).
8) 5-Methoxy-2-methyl-3-(all-trans-polyprenyl)benzene-1,4-diol <=> 3-Demethylubiquinol. 5-Methoxy-2-methyl-3-(all-trans-polyprenyl)benzene-1,4-diol + Reduced acceptor + Oxygen <=> 3-Demethylubiquinol + Acceptor + H2O (R12067, EC 1.14.99.60). Catalysed by 3-demethoxyubiquinol 3-hydroxylase: coq7 (GN234_21205).
9) 3-Demethylubiquinol <=> Ubiquinol. S-Adenosyl-L-methionine + 3-Demethylubiquinol <=> S-Adenosyl-L-homocysteine + Ubiquinol (R12657, EC 2.1.1.64). Catalysed by 2-polyprenyl-6-hydroxyphenyl methylase / 3-demethylubiquinone-9 3-methyltransferase: ubiG.

Lysine degradation, bacteria, L-lysine => glutarate => succinate/acetyl-CoA (module M00957, complete in this genome):
1) L-Lysine <=> 5-Aminopentanamide. L-Lysine + Oxygen <=> 5-Aminopentanamide + CO2 + H2O (R00449, EC 1.13.12.2). Catalysed by lysine 2-monooxygenase: GN234_20975.
2) 5-Aminopentanamide <=> 5-Aminopentanoate. 5-Aminopentanamide + H2O <=> 5-Aminopentanoate + Ammonia (R02273, EC 3.5.1.30). Catalysed by 5-aminopentanamidase: GN234_20970.
3) 5-Aminopentanoate <=> 5-Oxopentanoate. 5-Aminopentanoate + 2-Oxoglutarate <=> 5-Oxopentanoate + L-Glutamate (R02274, EC 2.6.1.48). Catalysed by 4-aminobutyrate aminotransferase / (S)-3-amino-2-methylpropionate transaminase / 5-aminovalerate transaminase: gabT (GN234_29485); 5-aminovalerate/4-aminobutyrate aminotransferase: gabT (GN234_17290).
4) 5-Oxopentanoate <=> Glutarate. 5-Oxopentanoate + NAD+ + H2O <=> Glutarate + NADH + H+ (R02401, EC 1.2.1.20). Catalysed by succinate-semialdehyde dehydrogenase / glutarate-semialdehyde dehydrogenase: GN234_00255, gabD (GN234_17295), GN234_29460.
5) Glutarate + 2-Oxoglutarate <=> (S)-2-Hydroxyglutarate + Succinate. Reaction R12216. No gene is listed for this step.
6) (S)-2-Hydroxyglutarate <=> 2-Oxoglutarate. Reaction R12217. No gene is listed for this step.
7) From the product of step 4: Glutarate <=> Glutaryl-CoA. Glutarate + Succinyl-CoA <=> Glutaryl-CoA + Succinate (R13035, EC 2.8.3.-). Catalysed by glutaryl-CoA transferase: GN234_17415.
8) Glutaryl-CoA <=> Crotonoyl-CoA. Glutaryl-CoA + Electron-transferring flavoprotein <=> Crotonoyl-CoA + Reduced electron-transferring flavoprotein + CO2 (R02488, EC 1.3.8.6). Catalysed by glutaryl-CoA dehydrogenase: GN234_17420.
